One subsystem of Path2Models BMID000000142780, a genome-scale metabolic model of Fibrella aestuarina BUZ 2: 4 reactions and 5 genes.
The model assigns no subsystems; reactions are grouped by the KEGG pathway of their KEGG reaction, so a group may be only a fragment of its pathway. Arrows are two-way because the pipeline did not curate directions.

- H(+) + 5'-S-methyl-5'-thioadenosine + spermine(4+) ⇌ spermidine(3+) + S-adenosylmethioninaminium in the intracellular. S-adenosylmethioninamine:spermidine 3-aminopropyltransferase (EC 2.5.1.16, 2.5.1.22), encoded by FAES_5109.
- H2O + acryloyl-CoA(4-) ⇌ 3-hydroxypropanoyl-CoA(4-) in the intracellular. 3-Hydroxypropionyl-CoA hydro-lyase (EC 4.2.1.116, 4.2.1.17), encoded by FAES_1608 or FAES_4506.
- H(+) + diphosphate(3-) + AMP + (R)-pantothenate ⇌ beta-alanine zwitterion + ATP + (R)-pantoate in the intracellular. (R)-Pantoate:beta-alanine ligase (AMP-forming) (EC 6.3.2.1), encoded by FAES_5491.
- H(+) + L-aspartate(1-) ⇌ CO(2) + beta-alanine zwitterion in the intracellular. L-aspartate 1-carboxy-lyase (beta-alanine-forming) (EC 4.1.1.11, 4.1.1.15), encoded by FAES_0993.

Genes: FAES_5109, FAES_1608, FAES_4506, FAES_5491, FAES_0993

Subsystem: beta-Alanine metabolism